One subsystem of AGORA2 Blautia torques ERR1022325, a genome-scale metabolic model of Blautia torques ERR1022325, version 2.01: 15 reactions and 12 genes.

- cytosine + Water + proton => Ammonium + uracil in the cytosol. Cytosine Deaminase (EC 3.5.4.1), encoded by ERR1022325.contigs.RAST.CDS.281. Rhea 20608; KEGG R00974; MetaNetX MNXR96927.
- hydrogenphosphate + Uridine <=> alpha-D-Ribose 1-phosphate + uracil in the cytosol. Pyrimidine-Nucleoside Phosphorylase (Uracil) (EC 2.4.2.2, 2.4.2.3), encoded by ERR1022325.contigs.RAST.CDS.90 or ERR1022325.contigs.RAST.CDS.801. Rhea 24391; KEGG R01876; MetaNetX MNXR103377.
- dCMP + Water + proton <=> dUMP + Ammonium in the cytosol. DCMP Deaminase (EC 3.5.4.12), encoded by ERR1022325.contigs.RAST.CDS.1238. Rhea 22927; KEGG R01663; MetaNetX MNXR97185.
- dUMP + Water => Deoxyuridine + hydrogenphosphate in the cytosol. 5-Nucleotidase (dUMP) (EC 3.1.3.5, 3.1.3.89), encoded by ERR1022325.contigs.RAST.CDS.2562 or ERR1022325.contigs.RAST.CDS.424 or ERR1022325.contigs.RAST.CDS.1784 or ERR1022325.contigs.RAST.CDS.2537. Rhea 29358; KEGG R02102; MetaNetX MNXR102028.
- 5,6-dihydrouracil + Water => N-carbamoyl-beta-alaninate + proton in the cytosol. Dihydropyrimidinase (5, 6-Dihydrouracil) (EC 3.5.2.2), encoded by ERR1022325.contigs.RAST.CDS.836. Rhea 16124; KEGG R02269; MetaNetX MNXR97432.
- 5,6-dihydrothymine + Water => 3-Ureidoisobutyrate + proton in the cytosol. Dihydropyrimidinase (Dihydrothymine) (EC 3.5.2.2), encoded by ERR1022325.contigs.RAST.CDS.836. MetaNetX MNXR97433.
- dUTP + Water => dUMP + proton + Diphosphate in the cytosol. DUTP Diphosphatase (EC 3.6.1.-, 3.6.1.23, 3.6.1.9), encoded by ERR1022325.contigs.RAST.CDS.1405. Rhea 10251; KEGG R02100; MetaNetX MNXR97822.
- 5-Methylcytosine + Water + proton => Ammonium + Thymine in the cytosol. 5-Methylcytosine aminohydrolase (EC 3.5.4.1), encoded by ERR1022325.contigs.RAST.CDS.281. MetaNetX MNXR83288.
- dCMP + Water => Deoxycytidine + hydrogenphosphate in the cytosol. 5-Nucleotidase (dCMP) (EC 3.1.3.5, 3.1.3.89), encoded by ERR1022325.contigs.RAST.CDS.2537 or ERR1022325.contigs.RAST.CDS.2562 or ERR1022325.contigs.RAST.CDS.1784 or ERR1022325.contigs.RAST.CDS.424. Rhea 29366; KEGG R01664; MetaNetX MNXR102033.
- Deoxycytidine + Water + proton => Deoxyuridine + Ammonium in the cytosol. Deoxycytidine Deaminase (EC 3.5.4.5), encoded by ERR1022325.contigs.RAST.CDS.89. Rhea 13436; KEGG R02485; MetaNetX MNXR97207.
- CMP + Water => Cytidine + hydrogenphosphate in the cytosol. 5-Nucleotidase (CMP) (EC 3.1.3.5, 3.1.3.91), encoded by ERR1022325.contigs.RAST.CDS.1784 or ERR1022325.contigs.RAST.CDS.424 or ERR1022325.contigs.RAST.CDS.2562 or ERR1022325.contigs.RAST.CDS.2537. Rhea 29370; KEGG R00511; MetaNetX MNXR102034.
- Cytidine + Water + proton => Ammonium + Uridine in the cytosol. Cytidine Deaminase (EC 3.5.4.5), encoded by ERR1022325.contigs.RAST.CDS.89. Rhea 16072; KEGG R01878; MetaNetX MNXR97039.
- dTMP + Water => hydrogenphosphate + Thymidine in the cytosol. 5-Nucleotidase (dTMP) (EC 3.1.3.35, 3.1.3.5, 3.1.3.89), encoded by ERR1022325.contigs.RAST.CDS.2537 or ERR1022325.contigs.RAST.CDS.2562 or ERR1022325.contigs.RAST.CDS.424 or ERR1022325.contigs.RAST.CDS.1784. Rhea 11083; KEGG R01569; MetaNetX MNXR102035.
- Water + P1,P4-Bis(5-uridyl) tetraphosphate; UppppU <=> 2 proton + UMP + UTP in the cytosol. P1,P4-Bis(5-nucleosyl)-tetraphosphate nucleotidohydrolase (EC 3.6.1.17), encoded by ERR1022325.contigs.RAST.CDS.2031. MetaNetX MNXR73713.
- Water + UMP => hydrogenphosphate + Uridine in the cytosol. 5-Nucleotidase (UMP) (EC 3.1.3.5), encoded by ERR1022325.contigs.RAST.CDS.2537 or ERR1022325.contigs.RAST.CDS.424 or ERR1022325.contigs.RAST.CDS.1784 or ERR1022325.contigs.RAST.CDS.2562. Rhea 29362; KEGG R00963; MetaNetX MNXR102032.

Subsystem: Pyrimidine catabolism